# De Novo Triacylglycerol Biosynthesis TG(a-21:0/16:0/10:0) (SMP0038010, PW038914)

Organism: Homo sapiens
Category: Metabolic

## Summary
A triglyceride (TG, triacylglycerol, TAG, or triacylglyceride) is an ester derived from glycerol and three fatty acids. Triglycerides are the main constituents of body fat in humans and other animals, as well as vegetable fat. They are also present in the blood to enable the bidirectional transference of adipose fat and blood glucose from the liver, and are a major component of human skin oils. (Wikipedia) De novo biosynthesis of triglycerides is also known as the phosphatidic acid pathway, and it is mainly associated with the liver and adipose tissue. All membrane-localized enzymes are coloured dark green in the image. First, dihydroxyacetone phosphate (or glycerone phosphate) from glycolysis is used by the cytosolic enzyme glycerol-3-phosphate dehydrogenase [NAD(+)] to synthesize sn-glycerol 3-phosphate. Second, the mitochondrial outer membrane enzyme glycerol-3-phosphate acyltransferase esterifies an acyl-group to the sn-1 position of sn-glycerol 3-phosphate to form 1-acyl-sn-glycerol 3-phosphate (lysophosphatidic acid or LPA). The next three steps are localized to the endoplasmic reticulum membrane. The enzyme 1-acyl-sn-glycerol-3-phosphate acyltransferase converts LPA into phosphatidic acid (1,2-diacyl-sn-glycerol 3-phosphate) by esterifying an acyl-group to the sn-2 position of the glycerol backbone. Next, magnesium-dependent phosphatidate phosphatase catalyzes the conversion of phosphatidic acid into diacylglycerol. Last, the enzyme diacylglycerol O-acyltransferase synthesizes triacylglycerol from diacylglycerol and a fatty acyl-CoA.

## Proteins
Glycerol-3-phosphate acyltransferase 1, mitochondrial (GPAM, Q9HCL2); Glycerol-3-phosphate dehydrogenase [NAD(+)], cytoplasmic (GPD1, P21695); 1-acyl-sn-glycerol-3-phosphate acyltransferase alpha (AGPAT1, Q99943); Diacylglycerol O-acyltransferase 1 (DGAT1, O75907); Phosphatidate phosphatase LPIN1 (LPIN1, Q14693)

## Metabolites
Anteisoheneicosanoyl-CoA; Coenzyme A; DG(a-21:0/16:0/0:0); Decanoyl-CoA; Dihydroxyacetone phosphate; Glycerol 3-phosphate; Hydrogen Ion; LPA(a-21:0/0:0); NAD; NADH; PA(a-21:0/16:0); Palmityl-CoA; Phosphate; TG(a-21:0/16:0/10:0); Water

## Reactions
1. NADH + Dihydroxyacetone phosphate + Hydrogen Ion => NAD + Glycerol 3-phosphate; catalyst: Glycerol-3-phosphate dehydrogenase [NAD(+)], cytoplasmic (GPD1)
2. Anteisoheneicosanoyl-CoA + Glycerol 3-phosphate => Coenzyme A + LPA(a-21:0/0:0); catalyst: Glycerol-3-phosphate acyltransferase 1, mitochondrial (GPAM)
3. Palmityl-CoA + LPA(a-21:0/0:0) => Coenzyme A + PA(a-21:0/16:0); catalyst: 1-acyl-sn-glycerol-3-phosphate acyltransferase alpha (AGPAT1)
4. Water + PA(a-21:0/16:0) => DG(a-21:0/16:0/0:0) + Phosphate; catalyst: Phosphatidate phosphatase LPIN1 (LPIN1)
5. DG(a-21:0/16:0/0:0) + Decanoyl-CoA => Coenzyme A + TG(a-21:0/16:0/10:0); catalyst: Diacylglycerol O-acyltransferase 1 (DGAT1)

## Linked pathways
Glycolysis via Dihydroxyacetone phosphate

## References
PMID 18238778, PMID 21873652, PMID 16214399, PMID 8944226, PMID 24549054, PMID 7772607, PMID 14702039, PMID 17974005